Metabolic pathways - Mizuhopecten yessoensis (Yesso scallop) (part 3 of 11)
KEGG pathway myi01100
Organism: Mizuhopecten yessoensis (Yesso scallop) (Eukaryotes > Animals > other Protostomes > Mollusks)
Projected from a reference pathway through KEGG orthologs, so not all of it need apply to this organism.

[Ubiquinone biosynthesis, eukaryotes, 4-hydroxybenzoate + polyprenyl-PP => ubiquinone (module M00128, complete in this genome)]
Step 1: 4-Hydroxybenzoate + all-trans-Polyprenyl diphosphate <=> 4-Hydroxy-3-polyprenylbenzoate. all-trans-Polyprenyl diphosphate + 4-Hydroxybenzoate <=> 4-Hydroxy-3-polyprenylbenzoate + Diphosphate (R05000, EC 2.5.1.39). Catalysed by 4-hydroxybenzoate polyprenyltransferase: 110461714.
Step 2: 4-Hydroxy-3-polyprenylbenzoate <=> 3,4-Dihydroxy-5-polyprenylbenzoate. 4-Hydroxy-3-polyprenylbenzoate + 2 Reduced [2Fe-2S] ferredoxin + Oxygen + 2 H+ <=> 3,4-Dihydroxy-5-polyprenylbenzoate + 2 Oxidized [2Fe-2S] ferredoxin + H2O (R08770, EC 1.14.15.45). Catalysed by 4-hydroxy-3-polyprenylbenzoate 5-hydroxylase / 2-methoxy-6-polyprenylphenol 4-hydroxylase: 110456700.
Step 3: 3,4-Dihydroxy-5-polyprenylbenzoate <=> 3-Methoxy-4-hydroxy-5-polyprenylbenzoate. 3,4-Dihydroxy-5-polyprenylbenzoate + S-Adenosyl-L-methionine <=> 3-Methoxy-4-hydroxy-5-polyprenylbenzoate + S-Adenosyl-L-homocysteine (R08771, EC 2.1.1.114). Catalysed by polyprenyldihydroxybenzoate methyltransferase / 3-demethylubiquinol 3-O-methyltransferase: 110451595.
Step 4: 3-Methoxy-4-hydroxy-5-polyprenylbenzoate <=> 2-Polyprenyl-6-methoxyphenol. 3-Methoxy-4-hydroxy-5-polyprenylbenzoate <=> 2-Polyprenyl-6-methoxyphenol + CO2 (R08772, EC 4.1.1.130). Catalysed by 4-hydroxy-3-methoxy-5-polyprenylbenzoate decarboxylase: 110442160.
Step 5: 2-Polyprenyl-6-methoxyphenol <=> 2-Methoxy-6-all-trans-polyprenyl-1,4-benzoquinol. 2-Polyprenyl-6-methoxyphenol + 2 Reduced [2Fe-2S] ferredoxin + Oxygen + 2 H+ <=> 2-Methoxy-6-all-trans-polyprenyl-1,4-benzoquinol + 2 Oxidized [2Fe-2S] ferredoxin + H2O (R13426, EC 1.14.15.46). Catalysed by 4-hydroxy-3-polyprenylbenzoate 5-hydroxylase / 2-methoxy-6-polyprenylphenol 4-hydroxylase: 110456700.
Step 6: 2-Methoxy-6-all-trans-polyprenyl-1,4-benzoquinol <=> 5-Methoxy-2-methyl-3-(all-trans-polyprenyl)benzene-1,4-diol. S-Adenosyl-L-methionine + 2-Methoxy-6-all-trans-polyprenyl-1,4-benzoquinol <=> S-Adenosyl-L-homocysteine + 5-Methoxy-2-methyl-3-(all-trans-polyprenyl)benzene-1,4-diol (R09737, EC 2.1.1.201). Catalysed by 2-methoxy-6-polyprenyl-1,4-benzoquinol methylase: 110464631.
Step 7: 5-Methoxy-2-methyl-3-(all-trans-polyprenyl)benzene-1,4-diol => 2-Polyprenyl-3-methyl-6-methoxy-1,4-benzoquinone. Reaction R13456. No gene is listed for this step.
Step 8: 2-Polyprenyl-3-methyl-6-methoxy-1,4-benzoquinone <=> 2-Polyprenyl-3-methyl-5-hydroxy-6-methoxy-1,4-benzoquinone. 2-Polyprenyl-3-methyl-6-methoxy-1,4-benzoquinone + NADH + Oxygen <=> 2-Polyprenyl-3-methyl-5-hydroxy-6-methoxy-1,4-benzoquinone + NAD+ + H2O (R13408, EC 1.14.13.253). Catalysed by 3-demethoxyubiquinone 3-hydroxylase (NADH): 110451231.
Step 9: 2-Polyprenyl-3-methyl-5-hydroxy-6-methoxy-1,4-benzoquinone <=> Ubiquinone. 2-Polyprenyl-3-methyl-5-hydroxy-6-methoxy-1,4-benzoquinone + S-Adenosyl-L-methionine <=> Ubiquinone + S-Adenosyl-L-homocysteine (R08781, EC 2.1.1.64). Catalysed by polyprenyldihydroxybenzoate methyltransferase / 3-demethylubiquinol 3-O-methyltransferase: 110451595.

[Tryptophan metabolism, tryptophan => kynurenine => 2-aminomuconate (module M00038, complete in this genome)]
Step 1: L-Tryptophan <=> L-Formylkynurenine. Reaction R00678 (110440443, 110441193, 110450994, 110450995, 110450996, 110461080), as in step 1 of module M00912.
Step 2: L-Formylkynurenine <=> L-Kynurenine. Reaction R01959 (110456887, 110457494), as in step 2 of module M00912.
Step 3: L-Kynurenine <=> 3-Hydroxy-L-kynurenine. Reaction R01960 (110446473), as in step 3 of module M00912.
Step 4: 3-Hydroxy-L-kynurenine <=> 3-Hydroxyanthranilate. Reaction R02668 (110457375, 110461101, 110467004), as in step 4 of module M00912.
Step 5: 3-Hydroxyanthranilate <=> 2-Amino-3-carboxymuconate semialdehyde. Reaction R02665 (110456269), as in step 5 of module M00912.
Step 6: 2-Amino-3-carboxymuconate semialdehyde <=> 2-Aminomuconate semialdehyde. 2-Amino-3-carboxymuconate semialdehyde <=> 2-Aminomuconate semialdehyde + CO2 (R04323, EC 4.1.1.45). Catalysed by aminocarboxymuconate-semialdehyde decarboxylase: 110465539.
Step 7: 2-Aminomuconate semialdehyde <=> 2-Aminomuconate. 2-Aminomuconate semialdehyde + NAD+ + H2O <=> 2-Aminomuconate + H+ + NADH (R03889, EC 1.2.1.32). Catalysed by aminomuconate-semialdehyde dehydrogenase: 110466156.

[C5 isoprenoid biosynthesis, mevalonate pathway (module M00095, complete in this genome)]
Step 1: Acetyl-CoA <=> Acetoacetyl-CoA. Reaction R00238 (110464709, 110448414, 110448332, 110452917), as in step 28 of module M00087.
Step 2: Acetoacetyl-CoA + Acetyl-CoA <=> (S)-3-Hydroxy-3-methylglutaryl-CoA. (S)-3-Hydroxy-3-methylglutaryl-CoA + CoA <=> Acetyl-CoA + H2O + Acetoacetyl-CoA (R01978, EC 2.3.3.10). Catalysed by hydroxymethylglutaryl-CoA synthase: 110452514.
Step 3: (S)-3-Hydroxy-3-methylglutaryl-CoA <=> (R)-Mevalonate. (R)-Mevalonate + CoA + 2 NADP+ <=> (S)-3-Hydroxy-3-methylglutaryl-CoA + 2 NADPH + 2 H+ (R02082, EC 1.1.1.34). Catalysed by hydroxymethylglutaryl-CoA reductase (NADPH): 110454220.
Step 4: (R)-Mevalonate <=> (R)-5-Phosphomevalonate. ATP + (R)-Mevalonate <=> ADP + (R)-5-Phosphomevalonate (R02245, EC 2.7.1.36). Catalysed by mevalonate kinase: 110461367.
Step 5: (R)-5-Phosphomevalonate <=> (R)-5-Diphosphomevalonate. ATP + (R)-5-Phosphomevalonate <=> ADP + (R)-5-Diphosphomevalonate (R03245, EC 2.7.4.2). Catalysed by phosphomevalonate kinase: 110445691.
Step 6: (R)-5-Diphosphomevalonate <=> Isopentenyl diphosphate. ATP + (R)-5-Diphosphomevalonate <=> ADP + Orthophosphate + Isopentenyl diphosphate + CO2 (R01121, EC 4.1.1.33). Catalysed by diphosphomevalonate decarboxylase: 110466871.
Step 7: Isopentenyl diphosphate <=> Dimethylallyl diphosphate (R01123, EC 5.3.3.2). Catalysed by isopentenyl-diphosphate Delta-isomerase: 110450029.

[Purine degradation, xanthine => urea (module M00546, complete in this genome)]
Step 1: Xanthine <=> Urate. Reaction R02103 (110445033, 110450249, 110456211, 110456221, 110461878, 110465502, 110466688), as in step 7 of module M00958. Alternatively: Reaction R02107 (110445033, 110450249, 110456211, 110456221, 110461878, 110465502, 110466688), as in step 7 of module M00958.
Step 2: Urate <=> 5-Hydroxyisourate. Urate + Oxygen + H2O <=> 5-Hydroxyisourate + Hydrogen peroxide (R02106, EC 1.7.3.3). Catalysed by urate oxidase: 110442106.
Step 3: 5-Hydroxyisourate <=> 5-Hydroxy-2-oxo-4-ureido-2,5-dihydro-1H-imidazole-5-carboxylate. 5-Hydroxyisourate + H2O <=> 5-Hydroxy-2-oxo-4-ureido-2,5-dihydro-1H-imidazole-5-carboxylate (R06601, EC 3.5.2.17). Catalysed by 5-hydroxyisourate hydrolase: 110451014.
Step 4: 5-Hydroxy-2-oxo-4-ureido-2,5-dihydro-1H-imidazole-5-carboxylate <=> (S)-Allantoin. 5-Hydroxy-2-oxo-4-ureido-2,5-dihydro-1H-imidazole-5-carboxylate <=> (S)-Allantoin + CO2 (R06604, EC 4.1.1.97). Catalysed by 2-oxo-4-hydroxy-4-carboxy-5-ureidoimidazoline decarboxylase: 110452453.
Step 5: (S)-Allantoin <=> Allantoate. (S)-Allantoin + H2O <=> Allantoate (R02425, EC 3.5.2.5). Catalysed by allantoinase: 110462787.
Step 6: Allantoate <=> Urea. Allantoate + H2O <=> (S)-Ureidoglycolate + Urea (R02422, EC 3.5.3.4). Catalysed by allantoicase: 110449778.

[Pyrimidine degradation, uracil => beta-alanine, thymine => 3-aminoisobutanoate (module M00046, complete in this genome)]
Step 1: Uracil <=> 5,6-Dihydrouracil. 5,6-Dihydrouracil + NADP+ <=> Uracil + NADPH + H+ (R00978, EC 1.3.1.2). Catalysed by dihydropyrimidine dehydrogenase (NADP+): 110451490.
Step 2: 5,6-Dihydrouracil <=> 3-Ureidopropionate. 5,6-Dihydrouracil + H2O <=> 3-Ureidopropionate (R02269, EC 3.5.2.2). Catalysed by dihydropyrimidinase: 110441743.
Step 3: 3-Ureidopropionate <=> beta-Alanine. 3-Ureidopropionate + H2O <=> beta-Alanine + CO2 + Ammonia (R00905, EC 3.5.1.6). Catalysed by beta-ureidopropionase: 110452848.
Step 4: New starting compound: Thymine <=> (R)-5,6-Dihydrothymine. (R)-5,6-Dihydrothymine + NADP+ <=> Thymine + NADPH + H+ (R01415, EC 1.3.1.2). Catalysed by dihydropyrimidine dehydrogenase (NADP+): 110451490.
Step 5: (R)-5,6-Dihydrothymine <=> (R)-3-Ureidoisobutyrate. (R)-5,6-Dihydrothymine + H2O <=> (R)-3-Ureidoisobutyrate (R03055, EC 3.5.2.2). Catalysed by dihydropyrimidinase: 110441743.
Step 6: (R)-3-Ureidoisobutyrate <=> (R)-3-Amino-2-methylpropanoate. (R)-3-Ureidoisobutyrate + H2O <=> (R)-3-Amino-2-methylpropanoate + CO2 + Ammonia (R04666, EC 3.5.1.6). Catalysed by beta-ureidopropionase: 110452848.

[Tetrahydrobiopterin biosynthesis, GTP => BH4 (module M00842, complete in this genome)]
Step 1: GTP <=> Formamidopyrimidine nucleoside triphosphate. GTP + H2O <=> Formamidopyrimidine nucleoside triphosphate (R00428, EC 3.5.4.16). Catalysed by GTP cyclohydrolase IA: 110442568.
Step 2: Formamidopyrimidine nucleoside triphosphate <=> 2,5-Diaminopyrimidine nucleoside triphosphate. Formamidopyrimidine nucleoside triphosphate + H2O <=> 2,5-Diaminopyrimidine nucleoside triphosphate + Formate (R05046, EC 3.5.4.16). Catalysed by GTP cyclohydrolase IA: 110442568.
Step 3: 2,5-Diaminopyrimidine nucleoside triphosphate <=> 2,5-Diamino-6-(5'-triphosphoryl-3',4'-trihydroxy-2'-oxopentyl)-amino-4-oxopyrimidine (R05048, EC 3.5.4.16). Catalysed by GTP cyclohydrolase IA: 110442568.
Step 4: 2,5-Diamino-6-(5'-triphosphoryl-3',4'-trihydroxy-2'-oxopentyl)-amino-4-oxopyrimidine <=> 7,8-Dihydroneopterin 3'-triphosphate. 7,8-Dihydroneopterin 3'-triphosphate + H2O <=> 2,5-Diamino-6-(5'-triphosphoryl-3',4'-trihydroxy-2'-oxopentyl)-amino-4-oxopyrimidine (R04639, EC 3.5.4.16). Catalysed by GTP cyclohydrolase IA: 110442568.
Step 5: 7,8-Dihydroneopterin 3'-triphosphate <=> 6-Pyruvoyltetrahydropterin. 7,8-Dihydroneopterin 3'-triphosphate <=> 6-Pyruvoyltetrahydropterin + Triphosphate (R04286, EC 4.2.3.12). Catalysed by 6-pyruvoyltetrahydropterin/6-carboxytetrahydropterin synthase: 110460181.
Step 6: 6-Pyruvoyltetrahydropterin <=> Tetrahydrobiopterin. Tetrahydrobiopterin + 2 NADP+ <=> 6-Pyruvoyltetrahydropterin + 2 NADPH + 2 H+ (R08208, EC 1.1.1.153). Catalysed by sepiapterin reductase: 110454024, 110454028, 110460545, 110464714, 110464720, 110464721, 110464725, 110464726, 110464727, 110464729, 110464730, 110464731, 110464732, 110464734.

[Pyrimidine deoxyribonucleotide biosynthesis, UDP => dTTP (module M00938, complete in this genome)]
Step 1: UDP <=> dUDP. Reaction R02018 (110452449, 110454415), as in step 7 of module M00053.
Step 2: dUDP <=> dUTP. Reaction R02331 (110449620, 110460079, 110450702), as in step 8 of module M00053.
Step 3: dUTP <=> dUMP. dUTP + H2O <=> dUMP + Diphosphate (R02100, EC 3.6.1.23). Catalysed by dUTP diphosphatase: 110451045.
Step 4: dUMP <=> dTMP. dUMP + 5,10-Methylenetetrahydrofolate <=> Dihydrofolate + dTMP (R02101, EC 2.1.1.45). Catalysed by thymidylate synthase: 110457650.
Step 5: dTMP <=> dTDP. ATP + dTMP <=> ADP + dTDP (R02094, EC 2.7.4.9). Catalysed by dTMP kinase: 110465908.
Step 6: dTDP <=> dTTP. ATP + dTDP <=> ADP + dTTP (R02093, EC 2.7.4.6). Catalysed by nucleoside-diphosphate kinase: 110449620, 110460079; adenylate/nucleoside-diphosphate kinase: 110450702.

[Guanine ribonucleotide biosynthesis, IMP => GDP,GTP (module M00050, complete in this genome)]
Step 1: IMP <=> Xanthosine 5'-phosphate. IMP + NAD+ + H2O <=> Xanthosine 5'-phosphate + NADH + H+ (R01130, EC 1.1.1.205). Catalysed by IMP dehydrogenase: 110461742.
Step 2: Xanthosine 5'-phosphate <=> GMP. ATP + Xanthosine 5'-phosphate + Ammonia <=> AMP + Diphosphate + GMP (R01230, EC 6.3.5.2). Catalysed by GMP synthase (glutamine-hydrolysing): 110460638. Alternatively: ATP + Xanthosine 5'-phosphate + L-Glutamine + H2O <=> AMP + Diphosphate + GMP + L-Glutamate (R01231, EC 6.3.5.2). Catalysed by GMP synthase (glutamine-hydrolysing): 110460638.
Step 3: GMP <=> GDP. ATP + GMP <=> ADP + GDP (R00332, EC 2.7.4.8). Catalysed by guanylate kinase: 110442890.
Step 4: GDP <=> GTP. ATP + GDP <=> ADP + GTP (R00330, EC 2.7.4.6). Catalysed by nucleoside-diphosphate kinase: 110449620, 110460079; adenylate/nucleoside-diphosphate kinase: 110450702.

[Pyrimidine ribonucleotide biosynthesis, UMP => UDP/UTP,CDP/CTP (module M00052, complete in this genome)]
Step 1: UMP <=> UDP. ATP + UMP <=> ADP + UDP (R00158, EC 2.7.4.14). Catalysed by UMP-CMP kinase: 110456039; UMP-CMP kinase 2, mitochondrial: 110441855.
Step 2: UDP <=> UTP. ATP + UDP <=> ADP + UTP (R00156, EC 2.7.4.6). Catalysed by nucleoside-diphosphate kinase: 110449620, 110460079; adenylate/nucleoside-diphosphate kinase: 110450702.
Step 3: UTP <=> CTP. ATP + UTP + Ammonia <=> ADP + Orthophosphate + CTP (R00571, EC 6.3.4.2). Catalysed by CTP synthase: 110454308. Alternatively: ATP + UTP + L-Glutamine + H2O <=> ADP + Orthophosphate + CTP + L-Glutamate (R00573, EC 6.3.4.2). Catalysed by CTP synthase: 110454308.
Step 4: CTP <=> CDP. ATP + CDP <=> ADP + CTP (R00570, EC 2.7.4.6). Catalysed by nucleoside-diphosphate kinase: 110449620, 110460079; adenylate/nucleoside-diphosphate kinase: 110450702.

[C1-unit interconversion, eukaryotes (module M00141, complete in this genome)]
Step 1: Tetrahydrofolate <=> 5,10-Methylenetetrahydrofolate. 5,10-Methylenetetrahydrofolate + Glycine + H2O <=> Tetrahydrofolate + L-Serine (R00945, EC 2.1.2.1). Catalysed by glycine hydroxymethyltransferase: 110447502, 110452752.
Step 2: 5,10-Methylenetetrahydrofolate <=> 5,10-Methenyltetrahydrofolate. 5,10-Methylenetetrahydrofolate + NADP+ <=> 5,10-Methenyltetrahydrofolate + NADPH (R01220, EC 1.5.1.5). Catalysed by methylenetetrahydrofolate dehydrogenase (NADP+) / methenyltetrahydrofolate cyclohydrolase / formyltetrahydrofolate synthetase: 110450445. Alternatively: 5,10-Methylenetetrahydrofolate + NAD+ <=> 5,10-Methenyltetrahydrofolate + NADH (R01218, EC 1.5.1.15). Catalysed by methylenetetrahydrofolate dehydrogenase(NAD+) / 5,10-methenyltetrahydrofolate cyclohydrolase: 110446618.
Step 3: 5,10-Methenyltetrahydrofolate <=> 10-Formyltetrahydrofolate. 5,10-Methenyltetrahydrofolate + H2O <=> 10-Formyltetrahydrofolate + H+ (R01655, EC 3.5.4.9). Catalysed by methylenetetrahydrofolate dehydrogenase (NADP+) / methenyltetrahydrofolate cyclohydrolase / formyltetrahydrofolate synthetase: 110450445; methylenetetrahydrofolate dehydrogenase(NAD+) / 5,10-methenyltetrahydrofolate cyclohydrolase: 110446618.
Step 4: 10-Formyltetrahydrofolate <=> Tetrahydrofolate. Tetrahydrofolate + Formate + ATP <=> ADP + Orthophosphate + 10-Formyltetrahydrofolate (R00943, EC 6.3.4.3). Catalysed by methylenetetrahydrofolate dehydrogenase (NADP+) / methenyltetrahydrofolate cyclohydrolase / formyltetrahydrofolate synthetase: 110450445.

[Catecholamine biosynthesis, tyrosine => dopamine => noradrenaline => adrenaline (module M00042, complete in this genome)]
Step 1: L-Tyrosine <=> 3,4-Dihydroxy-L-phenylalanine. L-Tyrosine + Oxygen <=> 3,4-Dihydroxy-L-phenylalanine + H2O (R00731, EC 1.14.18.1). Catalysed by tyrosinase: 110440429, 110453410. Alternatively: Tetrahydrobiopterin + L-Tyrosine + Oxygen <=> 3,4-Dihydroxy-L-phenylalanine + Dihydrobiopterin + H2O (R01815, EC 1.14.16.2). Catalysed by tyrosine 3-monooxygenase: 110459086.
Step 2: 3,4-Dihydroxy-L-phenylalanine <=> Dopamine. 3,4-Dihydroxy-L-phenylalanine <=> Dopamine + CO2 (R02080, EC 4.1.1.28). Catalysed by aromatic-L-amino-acid/L-tryptophan decarboxylase: 110447569, 110452668.
Step 3: Dopamine <=> L-Noradrenaline. Dopamine + 2 Ascorbate + Oxygen <=> L-Noradrenaline + 2 Monodehydroascorbate + H2O (R02535, EC 1.14.17.1). Catalysed by dopamine beta-monooxygenase: 110442054, 110447535, 110447536, 110450515, 110452901, 110454243, 110454251, 110455641, 110456098, 110456174, 110467057, 110467403.
Step 4: L-Noradrenaline <=> L-Adrenaline. S-Adenosyl-L-methionine + L-Noradrenaline <=> S-Adenosyl-L-homocysteine + L-Adrenaline (R02533, EC 2.1.1.28). Catalysed by phenylethanolamine N-methyltransferase: 110456502, 110459317, 110459319.

[Tyrosine degradation, tyrosine => homogentisate (module M00044, complete in this genome)]
Step 1: L-Tyrosine <=> 3-(4-Hydroxyphenyl)pyruvate. L-Tyrosine + 2-Oxoglutarate <=> 3-(4-Hydroxyphenyl)pyruvate + L-Glutamate (R00734, EC 2.6.1.1, 2.6.1.5). Catalysed by tyrosine aminotransferase: 110450801; aspartate aminotransferase, cytoplasmic: 110451694; aspartate aminotransferase, mitochondrial: 110461887.
Step 2: 3-(4-Hydroxyphenyl)pyruvate <=> Homogentisate. 3-(4-Hydroxyphenyl)pyruvate + Oxygen <=> Homogentisate + CO2 (R02521, EC 1.13.11.27). Catalysed by 4-hydroxyphenylpyruvate dioxygenase: 110465438.
Step 3: Homogentisate <=> 4-Maleylacetoacetate. Homogentisate + Oxygen <=> 4-Maleylacetoacetate (R02519, EC 1.13.11.5). Catalysed by homogentisate 1,2-dioxygenase: 110447057.
Step 4: 4-Maleylacetoacetate <=> 4-Fumarylacetoacetate (R03181, EC 5.2.1.2). Catalysed by maleylacetoacetate isomerase: 110450418, 110450486.
Step 5: 4-Fumarylacetoacetate <=> Acetoacetate + Fumarate. Acetoacetate + Fumarate <=> 4-Fumarylacetoacetate + H2O (R01364, EC 3.7.1.2). Catalysed by fumarylacetoacetase: 110455204.

[Coenzyme A biosynthesis, pantothenate => CoA (module M00120, complete in this genome)]
Step 1: Pantothenate <=> D-4'-Phosphopantothenate. ATP + Pantothenate <=> ADP + D-4'-Phosphopantothenate (R03018, EC 2.7.1.33). Catalysed by type II pantothenate kinase: 110457163.
Step 2: D-4'-Phosphopantothenate <=> (R)-4'-Phosphopantothenoyl-L-cysteine. ATP + D-4'-Phosphopantothenate + L-Cysteine <=> AMP + Diphosphate + (R)-4'-Phosphopantothenoyl-L-cysteine (R04230, EC 6.3.2.51). Catalysed by phosphopantothenate---cysteine ligase (ATP): 110451916.
Step 3: (R)-4'-Phosphopantothenoyl-L-cysteine <=> Pantetheine 4'-phosphate. (R)-4'-Phosphopantothenoyl-L-cysteine <=> Pantetheine 4'-phosphate + CO2 (R03269, EC 4.1.1.36). Catalysed by phosphopantothenoylcysteine decarboxylase: 110458295.
Step 4: Pantetheine 4'-phosphate <=> Dephospho-CoA. ATP + Pantetheine 4'-phosphate <=> Diphosphate + Dephospho-CoA (R03035, EC 2.7.7.3). Catalysed by phosphopantetheine adenylyltransferase / dephospho-CoA kinase: 110458809.
Step 5: Dephospho-CoA <=> CoA. ATP + Dephospho-CoA <=> ADP + CoA (R00130, EC 2.7.1.24). Catalysed by phosphopantetheine adenylyltransferase / dephospho-CoA kinase: 110458809.

[Sphingosine biosynthesis (module M00099, complete in this genome)]
Step 1: Palmitoyl-CoA <=> 3-Dehydrosphinganine. Palmitoyl-CoA + L-Serine <=> 3-Dehydrosphinganine + CoA + CO2 (R01281, EC 2.3.1.50). Catalysed by serine palmitoyltransferase: 110455733, 110456024.
Step 2: 3-Dehydrosphinganine <=> Sphinganine. Sphinganine + NADP+ <=> 3-Dehydrosphinganine + NADPH + H+ (R02978, EC 1.1.1.102). Catalysed by 3-dehydrosphinganine reductase: 110443788.
Step 3: Sphinganine <=> Dihydroceramide. Acyl-CoA + Sphinganine <=> CoA + Dihydroceramide (R06517, EC 2.3.1.291). Catalysed by sphingoid base N-palmitoyltransferase: 110442549, 110449442, 110449450, 110449461, 110463359, 110463365.
Step 4: Dihydroceramide <=> N-Acylsphingosine. Dihydroceramide + 2 Ferrocytochrome b5 + Oxygen + 2 H+ <=> N-Acylsphingosine + 2 Ferricytochrome b5 + 2 H2O (R06519, EC 1.14.19.17). Catalysed by sphingolipid 4-desaturase/C4-monooxygenase: 110463500.
Step 5: N-Acylsphingosine <=> Sphingosine. N-Acylsphingosine + H2O <=> Fatty acid + Sphingosine (R01494, EC 3.5.1.23). Catalysed by acid ceramidase: 110457570; neutral ceramidase: 110446450.

[N-glycan precursor trimming (module M00073, complete in this genome)]
Step 1: (Glc)3 (GlcNAc)2 (Man)9 (Asn)1 <=> (Glc)2 (GlcNAc)2 (Man)9 (Asn)1. H2O + G00009 <=> beta-D-Glucose + G00171 (R05979, EC 3.2.1.106). Catalysed by mannosyl-oligosaccharide glucosidase: 110460508.
Step 2: (Glc)2 (GlcNAc)2 (Man)9 (Asn)1 <=> (Glc)1 (GlcNAc)2 (Man)9 (Asn)1. H2O + G00171 <=> D-Glucose + G00010 (R05980, EC 3.2.1.207). Catalysed by mannosyl-oligosaccharide alpha-1,3-glucosidase: 110467087.
Step 3: (Glc)1 (GlcNAc)2 (Man)9 (Asn)1 <=> (GlcNAc)2 (Man)9 (Asn)1. H2O + G00010 <=> D-Glucose + G00011 (R05981, EC 3.2.1.207). Catalysed by mannosyl-oligosaccharide alpha-1,3-glucosidase: 110467087.
Step 4: (GlcNAc)2 (Man)9 (Asn)1 <=> (GlcNAc)2 (Man)8 (Asn)1. H2O + G00011 <=> D-Mannose + G10694 (R06722, EC 3.2.1.209). Catalysed by endoplasmic reticulum Man9GlcNAc2 1,2-alpha-mannosidase: 110447565.
Step 5: (GlcNAc)2 (Man)8 (Asn)1 <=> (GlcNAc)2 (Man)5 (Asn)1. G10694 + 3 H2O <=> G00012 + 3 D-Mannose (R12479, EC 3.2.1.113). Catalysed by mannosyl-oligosaccharide alpha-1,2-mannosidase: 110461635.

[Keratan sulfate degradation (module M00079, complete in this genome)]
Step 1: Keratan sulfate <=> (Gal)2 (GlcNAc)2 (S)3. Reaction R07805. No gene is listed for this step.
Step 2: (Gal)2 (GlcNAc)2 (S)3 <=> (Gal)2 (GlcNAc)2 (S)2. G01945 + H2O <=> G01977 + Sulfate (R07806, EC 3.1.6.4). Catalysed by N-acetylgalactosamine-6-sulfatase: 110464777, 110467289.
Step 3: (Gal)2 (GlcNAc)2 (S)2 <=> (Gal)1 (GlcNAc)2 (S)2. G01977 + H2O <=> G13073 + D-Galactose (R07807, EC 3.2.1.23). Catalysed by beta-galactosidase: 110454017, 110454023, 110454035.
Step 4: (Gal)1 (GlcNAc)2 (S)2 <=> (Gal)1 (GlcNAc)2 (S)1. G13073 + H2O <=> G13074 + Sulfate (R07808, EC 3.1.6.14). Catalysed by N-acetylglucosamine-6-sulfatase: 110440675.
Step 5: (Gal)1 (GlcNAc)2 (S)1 <=> (Gal)1 (GlcNAc)1 (S)1. G13074 + H2O <=> G01391 + N-Acetyl-D-glucosamine (R07809, EC 3.2.1.52). Catalysed by hexosaminidase: 110445287, 110445288, 110446327, 110447083, 110447823, 110451484, 110451485, 110457488, 110457498, 110460050, 110460862, 110462277, 110464940.
- Alternative to steps 4-5: (Gal)1 (GlcNAc)2 (S)2 <=> (Gal)1 (GlcNAc)1 (S)1. G13073 + H2O <=> G01391 + N-Acetyl-D-glucosamine 6-sulfate (R07810, EC 3.2.1.52). Catalysed by hexosaminidase: 110445287, 110445288, 110446327, 110447083, 110447823, 110451484, 110451485, 110457488, 110457498, 110460050, 110460862, 110462277, 110464940.

[Molybdenum cofactor biosynthesis, GTP => molybdenum cofactor (module M00880, complete in this genome)]
Step 1: GTP <=> (8S)-3',8-Cyclo-7,8-dihydroguanosine 5'-triphosphate. GTP + S-Adenosyl-L-methionine + Reduced acceptor <=> (8S)-3',8-Cyclo-7,8-dihydroguanosine 5'-triphosphate + 5'-Deoxyadenosine + L-Methionine + Acceptor (R09394, EC 4.1.99.22). Catalysed by GTP 3',8-cyclase / cyclic pyranopterin monophosphate synthase: 110466522.
Step 2: (8S)-3',8-Cyclo-7,8-dihydroguanosine 5'-triphosphate <=> Precursor Z. (8S)-3',8-Cyclo-7,8-dihydroguanosine 5'-triphosphate + H2O <=> Precursor Z + Diphosphate (R11372, EC 4.6.1.17). Catalysed by GTP 3',8-cyclase / cyclic pyranopterin monophosphate synthase: 110466522.
Step 3: Precursor Z <=> Molybdopterin. Precursor Z + 2 Thiocarboxy-[sulfur-carrier protein] <=> Molybdopterin + 2 Sulfur-carrier protein (R09395, EC 2.8.1.12). Catalysed by molybdopterin synthase catalytic subunit: 110454976.
Step 4: Molybdopterin <=> Adenylated molybdopterin. ATP + Molybdopterin <=> Diphosphate + Adenylated molybdopterin (R09726, EC 2.7.7.75). Catalysed by gephyrin: 110458405.
Step 5: Adenylated molybdopterin <=> Molybdoenzyme molybdenum cofactor. Adenylated molybdopterin + Molybdate <=> Molybdoenzyme molybdenum cofactor + AMP + H2O (R09735, EC 2.10.1.1). Catalysed by gephyrin: 110458405.

[Guanine ribonucleotide degradation, GMP => Urate (module M00959, complete in this genome)]
Step 1: GMP <=> Guanosine. GMP + H2O <=> Guanosine + Orthophosphate (R01227, EC 3.1.3.5). Catalysed by 5'-nucleotidase: 110443222, 110449760, 110455389, 110457559, 110465053; 5'-nucleotidase: 110450710, 110455109.
Step 2: Guanosine <=> Guanine. Guanosine + Orthophosphate <=> Guanine + alpha-D-Ribose 1-phosphate (R02147, EC 2.4.2.1). Catalysed by purine-nucleoside phosphorylase: 110450806; purine-nucleoside/S-methyl-5'-thioadenosine phosphorylase / adenosine deaminase: 110455014.
Step 3: Guanine <=> Xanthine. Guanine + H2O <=> Xanthine + Ammonia (R01676, EC 3.5.4.3). Catalysed by guanine deaminase: 110446085, 110456229.
Step 4: Xanthine <=> Urate. Reaction R02103 (110445033, 110450249, 110456211, 110456221, 110461878, 110465502, 110466688), as in step 7 of module M00958. Alternatively: Reaction R02107 (110445033, 110450249, 110456211, 110456221, 110461878, 110465502, 110466688), as in step 7 of module M00958.

[Methionine degradation (module M00035, complete in this genome)]
Step 1: L-Methionine <=> S-Adenosyl-L-methionine. Reaction R00177 (110440444, 110451513, 110464315), as in step 1 of module M00034.
Step 2: S-Adenosyl-L-methionine <=> S-Adenosyl-L-homocysteine. S-Adenosyl-L-methionine + DNA cytosine <=> S-Adenosyl-L-homocysteine + 5-Methylcytosine in DNA (R04858, EC 2.1.1.37). Catalysed by DNA (cytosine-5)-methyltransferase 1: 110451537.
Step 3: S-Adenosyl-L-homocysteine <=> L-Homocysteine. S-Adenosyl-L-homocysteine + H2O <=> Adenosine + L-Homocysteine (R00192, EC 3.13.2.1). Catalysed by adenosylhomocysteinase: 110453391, 110456192.
Step 4: L-Serine + L-Homocysteine <=> L-Cystathionine. L-Serine + L-Homocysteine <=> L-Cystathionine + H2O (R01290, EC 4.2.1.22). Catalysed by cystathionine beta-synthase: 110457846.

[Adenine ribonucleotide biosynthesis, IMP => ADP,ATP (module M00049, complete in this genome)]
Step 1: IMP <=> N6-(1,2-Dicarboxyethyl)-AMP. GTP + IMP + L-Aspartate <=> GDP + Orthophosphate + N6-(1,2-Dicarboxyethyl)-AMP (R01135, EC 6.3.4.4). Catalysed by adenylosuccinate synthase: 110461432.
Step 2: N6-(1,2-Dicarboxyethyl)-AMP <=> AMP. N6-(1,2-Dicarboxyethyl)-AMP <=> Fumarate + AMP (R01083, EC 4.3.2.2). Catalysed by adenylosuccinate lyase: 110461008, 110465130.
Step 3: AMP => ADP. ATP + AMP <=> 2 ADP (R00127, EC 2.7.4.3). Catalysed by adenylate kinase: 110448761, 110459434, 110467467; adenylate kinase: 110445708; adenylate/nucleoside-diphosphate kinase: 110450702. Alternatively: Nucleoside triphosphate + AMP <=> NDP + ADP (R00333, EC 2.7.4.10). Catalysed by nucleoside-triphosphate--adenylate kinase: 110442802.
Step 4: ADP <=> ATP. ATP + NDP <=> ADP + Nucleoside triphosphate (R00331, EC 2.7.4.6). Catalysed by nucleoside-diphosphate kinase: 110449620, 110460079; adenylate/nucleoside-diphosphate kinase: 110450702.

[Inositol phosphate metabolism, PI=> PIP2 => Ins(1,4,5)P3 => Ins(1,3,4,5)P4 (module M00130, complete in this genome)]
Step 1: 1-Phosphatidyl-D-myo-inositol <=> 1-Phosphatidyl-1D-myo-inositol 4-phosphate. ATP + 1-Phosphatidyl-D-myo-inositol <=> ADP + 1-Phosphatidyl-1D-myo-inositol 4-phosphate (R03361, EC 2.7.1.67). Catalysed by phosphatidylinositol 4-kinase A: 110465846; phosphatidylinositol 4-kinase type 2: 110455919; phosphatidylinositol 4-kinase B: 110450896.
Step 2: 1-Phosphatidyl-1D-myo-inositol 4-phosphate <=> 1-Phosphatidyl-D-myo-inositol 4,5-bisphosphate. ATP + 1-Phosphatidyl-1D-myo-inositol 4-phosphate <=> ADP + 1-Phosphatidyl-D-myo-inositol 4,5-bisphosphate (R03469, EC 2.7.1.68). Catalysed by 1-phosphatidylinositol-4-phosphate 5-kinase: 110448791; phosphatidylinositol-4-phosphate 5-kinase-like protein 1: 110452890.
Step 3: 1-Phosphatidyl-D-myo-inositol 4,5-bisphosphate <=> D-myo-Inositol 1,4,5-trisphosphate. 1-Phosphatidyl-D-myo-inositol 4,5-bisphosphate + H2O <=> D-myo-Inositol 1,4,5-trisphosphate + 1,2-Diacyl-sn-glycerol (R03435, EC 3.1.4.11). Catalysed by phosphatidylinositol phospholipase C, gamma-1: 110450840; phosphatidylinositol phospholipase C, delta: 110459893; phosphatidylinositol phospholipase C, beta: 110445263, 110461441; phosphatidylinositol phospholipase C, epsilon: 110449213.
Step 4: D-myo-Inositol 1,4,5-trisphosphate <=> 1D-myo-Inositol 1,3,4,5-tetrakisphosphate. ATP + D-myo-Inositol 1,4,5-trisphosphate <=> ADP + 1D-myo-Inositol 1,3,4,5-tetrakisphosphate (R03433, EC 2.7.1.127). Catalysed by 1D-myo-inositol-triphosphate 3-kinase: 110444279, 110449341.

[Inositol phosphate metabolism, Ins(1,3,4,5)P4 => Ins(1,3,4)P3 => myo-inositol (module M00131, complete in this genome)]
Step 1: 1D-myo-Inositol 1,3,4,5-tetrakisphosphate <=> 1D-myo-Inositol 1,3,4-trisphosphate. 1D-myo-Inositol 1,3,4,5-tetrakisphosphate + H2O <=> 1D-myo-Inositol 1,3,4-trisphosphate + Orthophosphate (R03430, EC 3.1.3.56). Catalysed by inositol polyphosphate 5-phosphatase INPP5A: 110460473; inositol polyphosphate 5-phosphatase INPP5J/K: 110465857.
Step 2: 1D-myo-Inositol 1,3,4-trisphosphate <=> D-myo-Inositol 3,4-bisphosphate. 1D-myo-Inositol 1,3,4-trisphosphate + H2O <=> D-myo-Inositol 3,4-bisphosphate + Orthophosphate (R03427, EC 3.1.3.57). Catalysed by inositol polyphosphate 1-phosphatase: 110465129.
Step 3: D-myo-Inositol 3,4-bisphosphate <=> 1D-myo-Inositol 3-phosphate. D-myo-Inositol 3,4-bisphosphate + H2O <=> 1D-myo-Inositol 3-phosphate + Orthophosphate (R04372, EC 3.1.3.66). Catalysed by inositol polyphosphate-4-phosphatase: 110457829.
Step 4: 1D-myo-Inositol 3-phosphate <=> myo-Inositol. 1D-myo-Inositol 3-phosphate + H2O <=> myo-Inositol + Orthophosphate (R01187, EC 3.1.3.25). Catalysed by myo-inositol-1(or 4)-monophosphatase: 110446285.

[Glycosaminoglycan biosynthesis, linkage tetrasaccharide (module M00057, complete in this genome)]
Step 1: [Protein]-L-serine <=> (Xyl)1 (Ser)1. UDP-D-xylose + [Protein]-L-serine <=> UDP + G00154 (R05925, EC 2.4.2.26). Catalysed by protein xylosyltransferase: 110449879.
Step 2: (Xyl)1 (Ser)1 <=> (Gal)1 (Xyl)1 (Ser)1. UDP-D-galactose + G00154 <=> UDP + G00155 (R05926, EC 2.4.1.133). Catalysed by xylosylprotein 4-beta-galactosyltransferase: 110455947, 110455951, 110462331, 110462968.
Step 3: (Gal)1 (Xyl)1 (Ser)1 <=> (Gal)2 (Xyl)1 (Ser)1. UDP-D-galactose + G00155 <=> UDP + G00156 (R05927, EC 2.4.1.134). Catalysed by galactosylxylosylprotein 3-beta-galactosyltransferase: 110450118.
Step 4: (Gal)2 (Xyl)1 (Ser)1 <=> (Gal)2 (GlcA)1 (Xyl)1 (Ser)1. UDP-D-glucuronate + G00156 <=> UDP + G00157 (R05928, EC 2.4.1.135). Catalysed by galactosylgalactosylxylosylprotein 3-beta-glucuronosyltransferase 3: 110466531.

[Histidine degradation, histidine => N-formiminoglutamate => glutamate (module M00045, complete in this genome)]
Step 1: L-Histidine <=> Urocanate. L-Histidine <=> Urocanate + Ammonia (R01168, EC 4.3.1.3). Catalysed by histidine ammonia-lyase: 110462247.
Step 2: Urocanate <=> 4-Imidazolone-5-propanoate. 4-Imidazolone-5-propanoate <=> Urocanate + H2O (R02914, EC 4.2.1.49). Catalysed by urocanate hydratase: 110466287.
Step 3: 4-Imidazolone-5-propanoate <=> N-Formimino-L-glutamate. 4-Imidazolone-5-propanoate + H2O <=> N-Formimino-L-glutamate (R02288, EC 3.5.2.7). Catalysed by imidazolonepropionase: 110443903.
Step 4: N-Formimino-L-glutamate <=> N-Formyl-L-glutamate. Reaction R02286. No gene is listed for this step.
Step 5: N-Formyl-L-glutamate <=> L-Glutamate. Reaction R00525. No gene is listed for this step.
- Alternative to steps 4-5: N-Formimino-L-glutamate <=> L-Glutamate. 5-Formiminotetrahydrofolate + L-Glutamate <=> Tetrahydrofolate + N-Formimino-L-glutamate (R02287, EC 2.1.2.5). Catalysed by glutamate formiminotransferase / formiminotetrahydrofolate cyclodeaminase: 110465531.

[Glycine cleavage system (module M00621, complete in this genome)]
Step 1: Glycine + Lipoylprotein <=> [Protein]-S8-aminomethyldihydrolipoyllysine + CO2 (R03425, EC 1.4.4.2). Catalysed by glycine cleavage system P protein (glycine dehydrogenase): 110454425.
Step 2: [Protein]-S8-aminomethyldihydrolipoyllysine + Tetrahydrofolate <=> Dihydrolipoylprotein + 5,10-Methylenetetrahydrofolate + Ammonia (R04125, EC 2.1.2.10). Catalysed by glycine cleavage system T protein (aminomethyltransferase): 110461700.
Step 3: Dihydrolipoylprotein <=> Lipoylprotein. Dihydrolipoylprotein + NAD+ <=> Lipoylprotein + NADH + H+ (R03815, EC 1.8.1.4). Catalysed by dihydrolipoyl dehydrogenase: 110461708.
Step 4: From the substrate of step 2: Glycine + Tetrahydrofolate <=> Ammonia + 5,10-Methylenetetrahydrofolate. Glycine + Tetrahydrofolate + NAD+ <=> 5,10-Methylenetetrahydrofolate + Ammonia + CO2 + NADH + H+ (R01221, EC 1.4.1.27). Catalysed by glycine cleavage system P protein (glycine dehydrogenase): 110454425; dihydrolipoyl dehydrogenase: 110461708; glycine cleavage system T protein (aminomethyltransferase): 110461700; glycine cleavage system H protein: 110467498.

[Fatty acid biosynthesis, initiation (module M00082, complete in this genome)]
Step 1: Acetyl-CoA <=> Malonyl-CoA. ATP + Acetyl-CoA + HCO3- <=> ADP + Orthophosphate + Malonyl-CoA (R00742, EC 6.4.1.2). Catalysed by acetyl-CoA carboxylase / biotin carboxylase 1: 110467315.
Step 2: Malonyl-CoA <=> Malonyl-[acyl-carrier protein]. Malonyl-CoA + Acyl-carrier protein <=> CoA + Malonyl-[acyl-carrier protein] (R01626, EC 2.3.1.39, 2.3.1.85). Catalysed by [acyl-carrier-protein] S-malonyltransferase: 110441927; fatty acid synthase, animal type: 110448576, 110453408, 110453914.
